One subsystem of Path2Models BMID000000140956, a genome-scale metabolic model of Pseudomonas mendocina (strain NK-01): 28 reactions and 43 genes.
The model assigns no subsystems; reactions are grouped by the KEGG pathway of their KEGG reaction, so a group may be only a fragment of its pathway. Arrows are two-way because the pipeline did not curate directions.

reaction | equation | compartment | EC | gene rule | PMID
D-fructose-1,6-bisphosphate D-glyceraldehyde-3-phosphate-lyase (glycerone-phosphate-forming) | D-fructofuranose 1,6-bisphosphate(4-) <-> D-glyceraldehyde 3-phosphate + glycerone phosphate | intracellular | 4.1.2.13 | MDS_0497 or MetaCyc_GIWS_498_MONOMER or MetaCyc_GIWS_4240_MONOMER | -
2-dehydro-3-deoxy-D-gluconate-6-phosphate D-glyceraldehyde-3-phosphate-lyase | pyruvate + D-glyceraldehyde 3-phosphate <-> 2-dehydro-3-deoxy-6-phosphonato-D-gluconate(3-) | intracellular | 4.1.2.-, 4.1.2.14 | MDS_3420 or MetaCyc_GIWS_3471_MONOMER | -
6-Phospho-D-gluconate hydro-lyase(2-dehydro-3-deoxy-6-phospho-D-gluconate-forming) | H2O + 2-dehydro-3-deoxy-6-phosphonato-D-gluconate(3-) <-> 6-phosphonatooxy-D-gluconate | intracellular | 4.2.1.12 | MDS_1342 or MetaCyc_GIWS_1352_MONOMER | -
6-Phospho-D-glucono-1,5-lactone lactonohydrolase | H2O + 6-O-phosphono-D-glucono-1,5-lactone <-> H(+) + 6-phosphonatooxy-D-gluconate | intracellular | 3.1.1.31 | MDS_3421 or MetaCyc_GIWS_3472_MONOMER | -
ATP:D-Gluconate 6-phosphotransferase | H(+) + 6-phosphonatooxy-D-gluconate + ADP <-> ATP + D-gluconate | intracellular | 2.7.1.12 | MDS_2677 | -
D-Glucono-1,5-lactone lactonohydrolase | H2O + D-glucono-1,5-lactone <-> H(+) + D-gluconate | intracellular | 3.1.1.17 | MDS_3449 or MetaCyc_GIWS_3133_MONOMER or MetaCyc_GIWS_3500_MONOMER or MetaCyc_GIWS_3679_MONOMER | -
6-phospho-D-gluconate:NADP+ 2-oxidoreductase | H(+) + 6-phospho-2-dehydro-D-gluconate(3-) + NADPH <-> 6-phosphonatooxy-D-gluconate + NADP(+) | intracellular | 1.1.1.43 | MetaCyc_GIWS_1266_MONOMER | -
6-phospho-D-gluconate:NADP+ 2-oxidoreductase (decarboxylating) | CO(2) + D-ribulose 5-phosphate(2-) + NADPH <-> 6-phosphonatooxy-D-gluconate + NADP(+) | intracellular | 1.1.1.-, 1.1.1.44 | - | -
D-glucose-6-phosphate:NADP+ 1-oxidoreductase | H(+) + 6-O-phosphono-D-glucono-1,5-lactone + NADPH <-> NADP(+) + beta-D-glucose 6-phosphate(2-) | intracellular | 1.1.1.49 | MDS_3422 or MDS_4830 or MetaCyc_GIWS_3473_MONOMER or MetaCyc_GIWS_4907_MONOMER | -
alpha-D-Glucose 6-phosphate ketol-isomerase | alpha-D-glucose 6-phosphate(2-) <-> beta-D-glucose 6-phosphate(2-) | intracellular | 5.1.3.15, 5.3.1.9 | MDS_3898 or MDS_0112 | -
D-glyceraldehyde 3-phosphate:NADP+ oxidoreductase | H2O + NADP(+) + D-glyceraldehyde 3-phosphate <-> 2 H(+) + 3-phospho-D-glycerate + NADPH | intracellular | 1.2.1.9 | MetaCyc_GIWS_1351_MONOMER or MetaCyc_GIWS_1659_MONOMER | -
ATP:2-dehydro-3-deoxy-D-gluconate 6-phosphotransferase | H(+) + 2-dehydro-3-deoxy-6-phosphonato-D-gluconate(3-) + ADP <-> ATP + 2-dehydro-3-deoxy-D-gluconate | intracellular | 2.7.1.45 | - | -
Sedoheptulose-7-phosphate:D-glyceraldehyde-3-phosphate glycolaldehyde transferase | sedoheptulose 7-phosphate(2-) + D-glyceraldehyde 3-phosphate <-> D-xylulose 5-phosphate(2-) + D-ribose 5-phosphate | intracellular | 2.2.1.1 | MDS_0492 or MDS_1706 or MDS_1707 or MetaCyc_GIWS_493_MONOMER | -
ATP:D-ribose-5-phosphate diphosphotransferase | H(+) + AMP + 5-phosphoribosyl diphosphate <-> ATP + D-ribose 5-phosphate | intracellular | 2.7.6.1 | MDS_1114 or MetaCyc_GIWS_1121_MONOMER | -
D-ribose-5-phosphate aldose-ketose-isomerase | D-ribulose 5-phosphate(2-) <-> D-ribose 5-phosphate | intracellular | 5.3.1.20, 5.3.1.6 | MDS_4554 or MetaCyc_GIWS_4624_MONOMER | -
D-Ribose 1,5-phosphomutase | alpha-D-ribose 1-phosphate(2-) <-> D-ribose 5-phosphate | intracellular | 5.4.2.2, 5.4.2.7 | MDS_4709 | -
D-Ribulose-5-phosphate 3-epimerase | D-xylulose 5-phosphate(2-) <-> D-ribulose 5-phosphate(2-) | intracellular | 5.1.3.1 | MDS_4333 or MetaCyc_GIWS_4402_MONOMER | -
D-Fructose 6-phosphate:D-glyceraldehyde-3-phosphate glycolaldehyde transferase | D-xylulose 5-phosphate(2-) + D-erythrose 4-phosphate(2-) <-> D-glyceraldehyde 3-phosphate + beta-D-fructofuranose 6-phosphate(2-) | intracellular | 2.2.1.1 | MDS_0492 or MDS_1706 or MDS_1707 or MetaCyc_GIWS_493_MONOMER | -
sedoheptulose-7-phosphate:D-glyceraldehyde-3-phosphate glyceronetransferase | D-erythrose 4-phosphate(2-) + beta-D-fructofuranose 6-phosphate(2-) <-> sedoheptulose 7-phosphate(2-) + D-glyceraldehyde 3-phosphate | intracellular | 2.2.1.2 | MDS_2966 or MetaCyc_GIWS_3006_MONOMER | -
D-Fructose-1,6-bisphosphate 1-phosphohydrolase | H2O + D-fructofuranose 1,6-bisphosphate(4-) <-> beta-D-fructofuranose 6-phosphate(2-) + phosphate | intracellular | 3.1.3.11 | MDS_0546 or MetaCyc_GIWS_547_MONOMER | -
alpha-D-Glucose 6-phosphate ketol-isomerase | beta-D-fructofuranose 6-phosphate(2-) <-> alpha-D-glucose 6-phosphate(2-) | intracellular | 5.3.1.9 | MDS_3898 or MetaCyc_GIWS_3956_MONOMER | -
ATP:D-fructose-6-phosphate 1-phosphotransferase | H(+) + D-fructofuranose 1,6-bisphosphate(4-) + ADP <-> ATP + beta-D-fructofuranose 6-phosphate(2-) | intracellular | 2.7.1.11 | MDS_0546 | -
ADP:D-fructose-6-phosphate 1-phosphotransferase | H(+) + AMP + D-fructofuranose 1,6-bisphosphate(4-) <-> ADP + beta-D-fructofuranose 6-phosphate(2-) | intracellular | 2.7.1.146 | MDS_0546 | -
ATP:ribose-1,5-bisphosphate phosphotransferase | 5-phosphoribosyl diphosphate + ADP <-> ATP + alpha-D-ribose 1,5-bisphosphate | intracellular | 2.7.4.23 | MDS_1778 | -
D-glucose:ubiquinone oxidoreductase | D-glucono-1,5-lactone + Ubiquinol <-> D-glucopyranose + Ubiquinone | intracellular | 1.1.5.2 | MDS_0905 | -
D-glucose:acceptor 1-oxidoreductase | AH2 + D-glucono-1,5-lactone <-> D-glucopyranose + an oxidized electron acceptor | intracellular | 1.1.99.10, 1.1.99.35 | MDS_0905 | -
ATP:2-dehydro-D-gluconate 6-phosphate | H(+) + 6-phospho-2-dehydro-D-gluconate(3-) + ADP <-> ATP + 2-dehydro-D-gluconate | intracellular | 2.7.1.13 | - | -
ATP:(R)-glycerate 2-phosphotransferase | H(+) + 2-phospho-D-glycerate + ADP <-> D-glycerate + ATP | intracellular | 2.7.1.165, 2.7.1.31 | MetaCyc_GIWS_1509_MONOMER or MetaCyc_GIWS_1922_MONOMER | -

Subsystem: Pentose phosphate pathway